Cardiolipin Biosynthesis CL(a-13:0/i-22:0/i-19:0/i-20:0)[rac] (SMP0531007)

Organism: Mus musculus
Category: Metabolite Pathway / Metabolic

Description:
Cardiolipin (CL) is an important component of the inner mitochondrial membrane where it constitutes about 20% of the total lipid composition. It is essential for the optimal function of numerous enzymes that are involved in mitochondrial energy metabolism (Wikipedia). Cardiolipin biosynthesis occurs mainly in the mitochondria, but there also exists an alternative synthesis route for CDP-diacylglycerol that takes place in the endoplasmic reticulum. This second route may supplement this pathway. All membrane-localized enzymes are coloured dark green in the image. First, dihydroxyacetone phosphate (or glycerone phosphate) from glycolysis is used by the cytosolic enzyme glycerol-3-phosphate dehydrogenase [NAD(+)] to synthesize sn-glycerol 3-phosphate. Second, the mitochondrial outer membrane enzyme glycerol-3-phosphate acyltransferase esterifies an acyl-group to the sn-1 position of sn-glycerol 3-phosphate to form 1-acyl-sn-glycerol 3-phosphate (lysophosphatidic acid or LPA). Third, the enzyme 1-acyl-sn-glycerol-3-phosphate acyltransferase converts LPA into phosphatidic acid (PA or 1,2-diacyl-sn-glycerol 3-phosphate) by esterifying an acyl-group to the sn-2 position of the glycerol backbone. PA is then transferred to the inner mitochondrial membrane to continue cardiolipin synthesis. Fourth, magnesium-dependent phosphatidate cytidylyltransferase catalyzes the conversion of PA into CDP-diacylglycerol. Fifth, CDP-diacylglycerol--glycerol-3-phosphate 3-phosphatidyltransferase synthesizes phosphatidylglycerophosphate (PGP). Sixth, phosphatidylglycerophosphatase and protein-tyrosine phosphatase dephosphorylates PGP to form phosphatidylglycerol (PG). Last, cardiolipin synthase catalyzes the synthesis of cardiolipin by transferring a phosphatidyl group from a second CDP-diacylglycerol to PG. It requires a divalent metal cation cofactor.

Proteins:
Glycerol-3-phosphate dehydrogenase [NAD(+)], cytoplasmic (Gpd1, P13707); Glycerol-3-phosphate dehydrogenase [NAD(+)], cytoplasmic (Gpd1, Q5DTS5); 1-Acyl-sn-glycerol-3-phosphate acyltransferase epsilon (Agpat5, Q9D1E8); 1-acyl-sn-glycerol-3-phosphate acyltransferase epsilon (Agpat5, Q8CGN6); Phosphatidate cytidylyltransferase 2 (Cds2, Q99L43); Phosphatidate cytidylyltransferase 2 (Cds2, Q6NSU1); CDP-diacylglycerol--glycerol-3-phosphate 3-phosphatidyltransferase, mitochondrial (Pgs1, Q8BHF7); CDP-diacylglycerol--glycerol-3-phosphate 3-phosphatidyltransferase, mitochondrial (Pgs1, Q8R4R7); Phosphatidylglycerophosphatase and protein-tyrosine phosphatase 1 (Ptpmt1, Q66GT5); Phosphatidylglycerophosphatase and protein-tyrosine phosphatase 1 (Ptpmt1, Q9D622); Glycerol-3-phosphate acyltransferase; Cardiolipin synthase

Genes in the diagram:
Gpam, Crls1

Metabolites:
Anteisotridecanoyl-CoA; CDP-DG(a-13:0/i-22:0); CDP-DG(i-19:0/i-20:0); Coenzyme A; Cytidine monophosphate; Cytidine triphosphate; Dihydroxyacetone phosphate; Glycerol 3-phosphate; Hydrogen Ion; Isodocosanoyl-CoA; LysoPA(a-13:0/0:0); NAD; NADH; PA(a-13:0/i-22:0); PG(16:0/16:0); PGP(a-13:0/i-22:0); Phosphate; Pyrophosphate; Water

Reactions among these elements:
1. Dihydroxyacetone phosphate + NADH => Glycerol 3-phosphate + NAD; catalysed by Glycerol-3-phosphate dehydrogenase [NAD(+)], cytoplasmic (Gpd1)
2. Anteisotridecanoyl-CoA + Glycerol 3-phosphate => Coenzyme A + LysoPA(a-13:0/0:0); catalysed by Glycerol-3-phosphate acyltransferase
3. LysoPA(a-13:0/0:0) + Isodocosanoyl-CoA => PA(a-13:0/i-22:0) + Coenzyme A; catalysed by 1-Acyl-sn-glycerol-3-phosphate acyltransferase epsilon
4. Cytidine triphosphate + PA(a-13:0/i-22:0) => Pyrophosphate + CDP-DG(a-13:0/i-22:0); catalysed by Phosphatidate cytidylyltransferase 2
5. CDP-DG(a-13:0/i-22:0) + Glycerol 3-phosphate => PGP(a-13:0/i-22:0) + Cytidine monophosphate; catalysed by CDP-diacylglycerol--glycerol-3-phosphate 3-phosphatidyltransferase, mitochondrial

References:
PMID 3027100, PMID 3755721, PMID 3015943, PMID 1721057, PMID 16682971, PMID 16141072